Chlorocyclohexane and chlorobenzene degradation in Dehalobacter sp. CF
Subsystem of Path2Models BMID000000142800, a genome-scale metabolic model of Dehalobacter sp. CF. It holds 1 reaction and 2 genes.
The model assigns no subsystems; reactions are grouped by the KEGG pathway of their KEGG reaction, so a group may be only a fragment of its pathway. Arrows are two-way because the pipeline did not curate directions.

- H(+) + glycolate + Cl(-) ⇌ chloroacetate + H2O in the intracellular. Chloroacetic acid halidohydrolase (EC 3.8.1.10, 3.8.1.2, 3.8.1.3, 3.8.1.9), encoded by DCF50_p1237 or DCF50_p58. KEGG R05287.